One subsystem of IJN1463EXP_duplicated (brsynth/damn_library), a genome-scale metabolic model of Pseudomonas putida KT2440: 116 reactions and 46 genes.
The model file names no subsystems; reactions are grouped by the subsystem or pathway that their identifiers have in BiGG, VMH, KEGG or MetaCyc, so a group may be only a fragment of its pathway.

1. Ethanolamine ammonia-lyase, EC 4.3.1.7
   Ethanolamine -> Acetaldehyde + Ammonium  (cytosol)
   Genes: eutB and eutC

2. Fatty-acid-CoA ligase (decanoate transport via vectoral Co-A coupling)
   ATP [cytosol] + CoA [cytosol] + Decanoate (n-C10:0) [periplasm] + H+ [periplasm] -> AMP [cytosol] + Decanoyl-CoA (n-C10:0CoA) [cytosol] + H+ [cytosol] + Diphosphate [cytosol]
   Genes: fadD-I or fadD-II or PP_2213

3. Fatty-acid-CoA thioesterase (decanoate), EC 3.1.2.2
   Decanoyl-CoA (n-C10:0CoA) + H2O -> CoA + Decanoate (n-C10:0) + H+  (cytosol)
   Genes: tesB

4. Fatty-acid-CoA ligase (dodecanoate transport via vectoral Co-A coupling)
   ATP [cytosol] + CoA [cytosol] + Dodecanoate (n-C12:0) [periplasm] + H+ [periplasm] -> AMP [cytosol] + Dodecanoyl-CoA (n-C12:0CoA) [cytosol] + H+ [cytosol] + Diphosphate [cytosol]
   Genes: fadD-I or fadD-II or PP_2213

5. Fatty-acid-CoA thioesterase (dodecanoate), EC 3.1.2.2
   Dodecanoyl-CoA (n-C12:0CoA) + H2O -> CoA + Dodecanoate (n-C12:0) + H+  (cytosol)
   Genes: tesB

6. Fatty-acid-CoA ligase (tetradecanoate transport via vectoral Co-A coupling)
   ATP [cytosol] + CoA [cytosol] + H+ [periplasm] + Tetradecanoate (n-C14:0) [periplasm] -> AMP [cytosol] + H+ [cytosol] + Diphosphate [cytosol] + Tetradecanoyl-CoA (n-C14:0CoA) [cytosol]
   Genes: fadD-I or fadD-II or PP_2213

7. Fatty-acid-CoA thioesterase (tetradecanoate), EC 3.1.2.2
   H2O + Tetradecanoyl-CoA (n-C14:0CoA) -> CoA + H+ + Tetradecanoate (n-C14:0)  (cytosol)
   Genes: tesB

8. Fatty-acid-CoA ligase (tetradecenoate transport via vectoral Co-A coupling)
   ATP [cytosol] + CoA [cytosol] + H+ [periplasm] + Tetradecenoate (n-C14:1) [periplasm] -> AMP [cytosol] + H+ [cytosol] + Diphosphate [cytosol] + Tetradecenoyl-CoA (n-C14:1CoA) [cytosol]
   Genes: fadD-I or fadD-II or PP_2213

9. Fatty-acid-CoA thioesterase (tetradecenoate)
   H2O + Tetradecenoyl-CoA (n-C14:1CoA) -> CoA + H+ + Tetradecenoate (n-C14:1)  (cytosol)
   Genes: tesB

10. Fatty-acid-CoA ligase (hexadecanoate transport via vectoral Co-A coupling)
   ATP [cytosol] + CoA [cytosol] + H+ [periplasm] + Hexadecanoate (n-C16:0) [periplasm] -> AMP [cytosol] + H+ [cytosol] + Palmitoyl-CoA (n-C16:0CoA) [cytosol] + Diphosphate [cytosol]
   Genes: fadD-I or fadD-II or PP_2213

11. Fatty-acid-CoA thioesterase (hexadecanoate), EC 3.1.2.22, 3.1.2.2
   H2O + Palmitoyl-CoA (n-C16:0CoA) -> CoA + H+ + Hexadecanoate (n-C16:0)  (cytosol)
   Genes: estP or tesB

12. Fatty-acid-CoA ligase (hexadecenoate transport via vectoral Co-A coupling)
   ATP [cytosol] + CoA [cytosol] + H+ [periplasm] + Hexadecenoate (n-C16:1) [periplasm] -> AMP [cytosol] + H+ [cytosol] + Hexadecenoyl-CoA (n-C16:1CoA) [cytosol] + Diphosphate [cytosol]
   Genes: fadD-I or fadD-II or PP_2213

13. Fatty-acid-CoA thioesterase (hexadecenoate)
   H2O + Hexadecenoyl-CoA (n-C16:1CoA) -> CoA + H+ + Hexadecenoate (n-C16:1)  (cytosol)
   Genes: tesB

14. Fatty-acid-CoA ligase (octadecanoate transport via vectoral Co-A coupling)
   ATP [cytosol] + CoA [cytosol] + H+ [periplasm] + Octadecanoate (n-C18:0) [periplasm] -> AMP [cytosol] + H+ [cytosol] + Diphosphate [cytosol] + Stearoyl-CoA (n-C18:0CoA) [cytosol]
   Genes: fadD-I or fadD-II or PP_2213

15. Fatty-acid-CoA thioesterase (octadecanoate), EC 3.1.2.2
   H2O + Stearoyl-CoA (n-C18:0CoA) -> CoA + H+ + Octadecanoate (n-C18:0)  (cytosol)
   Genes: tesB

16. Fatty-acid-CoA ligase (octadecenoate transport via vectoral Co-A coupling)
   ATP [cytosol] + CoA [cytosol] + H+ [periplasm] + Octadecenoate (n-C18:1) [periplasm] -> AMP [cytosol] + H+ [cytosol] + Octadecenoyl-CoA (n-C18:1CoA) [cytosol] + Diphosphate [cytosol]
   Genes: fadD-I or fadD-II or PP_2213

17. Fatty-acid-CoA thioesterase (octadecenoate)
   H2O + Octadecenoyl-CoA (n-C18:1CoA) -> CoA + H+ + Octadecenoate (n-C18:1)  (cytosol)
   Genes: tesB

18. Fatty-acid-CoA ligase (hexanoate transport via vectoral Co-A coupling)
   ATP [cytosol] + CoA [cytosol] + H+ [periplasm] + Hexanoate (n-C6:0) [periplasm] -> AMP [cytosol] + H+ [cytosol] + Hexanoyl-CoA (n-C6:0CoA) [cytosol] + Diphosphate [cytosol]
   Genes: fadD-I or fadD-II or PP_2213

19. Fatty-acid-CoA thioesterase (hexanoate)
   H2O + Hexanoyl-CoA (n-C6:0CoA) -> CoA + H+ + Hexanoate (n-C6:0)  (cytosol)
   Genes: tesB

20. Fatty-acid-CoA ligase (octanoate transport via vectoral Co-A coupling)
   ATP [cytosol] + CoA [cytosol] + H+ [periplasm] + Octanoate (n-C8:0) [periplasm] -> AMP [cytosol] + H+ [cytosol] + Octanoyl-CoA (n-C8:0CoA) [cytosol] + Diphosphate [cytosol]
   Genes: fadD-I or fadD-II or PP_2213

21. Fatty-acid-CoA thioesterase (octanoate)
   H2O + Octanoyl-CoA (n-C8:0CoA) -> CoA + H+ + Octanoate (n-C8:0)  (cytosol)
   Genes: tesB

22. Glucose-1-phosphate thymidylyltransferase, EC 2.7.7.24
   DTTP + D-Glucose 1-phosphate + H+ -> DTDPglucose + Diphosphate  (cytosol)
   Genes: rfbA

23. DTDPglucose 4,6-dehydratase, EC 4.2.1.46
   DTDPglucose -> DTDP-4-dehydro-6-deoxy-D-glucose + H2O  (cytosol)
   Genes: rffG

24. DTDP-4-dehydrorhamnose 3,5-epimerase, EC 5.1.3.13
   DTDP-4-dehydro-6-deoxy-D-glucose -> DTDP-4-dehydro-6-deoxy-L-mannose  (cytosol)
   Genes: rmlC or rfbC

25. DTDP-4-dehydrorhamnose reductase, EC 1.1.1.133
   DTDP-4-dehydro-6-deoxy-L-mannose + H+ + NADPH -> DTDP-L-rhamnose + NADP+  (cytosol)
   Genes: rfbD or PP_0500

26. UTP-glucose-1-phosphate uridylyltransferase (irreversible), EC 2.7.7.9, 2.7.7.64
   D-Glucose 1-phosphate + H+ + UTP -> Diphosphate + UDPglucose  (cytosol)
   Genes: galU

27. Glutamine-fructose-6-phosphate transaminase, EC 2.6.1.16
   D-Fructose 6-phosphate + L-Glutamine -> D-Glucosamine 6-phosphate + L-Glutamate  (cytosol)
   Genes: glmS

28. Phosphoglucosamine mutase, EC 5.4.2.10
   D-Glucosamine 6-phosphate -> D-Glucosamine 1-phosphate  (cytosol)

29. Glucosamine-1-phosphate N-acetyltransferase, EC 2.3.1.4, 2.3.1.157
   Acetyl-CoA + D-Glucosamine 1-phosphate -> N-Acetyl-D-glucosamine 1-phosphate + CoA + H+  (cytosol)
   Genes: glmU

30. UDP-N-acetylglucosamine diphosphorylase, EC 2.7.7.23
   N-Acetyl-D-glucosamine 1-phosphate + H+ + UTP -> Diphosphate + UDP-N-acetyl-D-glucosamine  (cytosol)
   Genes: glmU

31. UDP-N-acetylglucosamine 2-epimerase, EC 5.1.3.14
   UDP-N-acetyl-D-glucosamine -> UDP-N-acetyl-D-mannosamine  (cytosol)
   Genes: rffE

32. UDP-N-acetylglucosamine 2-epimerase, EC 5.1.3.14
   UDP-N-acetyl-D-mannosamine -> UDP-N-acetyl-D-glucosamine  (cytosol)

33. UDP-N-acetylglucosamine 1-carboxyvinyltransferase, EC 2.5.1.7
   Phosphoenolpyruvate + UDP-N-acetyl-D-glucosamine -> Phosphate + UDP-N-acetyl-3-O-(1-carboxyvinyl)-D-glucosamine  (cytosol)
   Genes: murA

34. UDP-N-acetylenolpyruvoylglucosamine reductase, EC 1.3.1.98
   H+ + NADPH + UDP-N-acetyl-3-O-(1-carboxyvinyl)-D-glucosamine -> NADP+ + UDP-N-acetylmuramate  (cytosol)
   Genes: murB or glcD

35. UDP-N-acetylmuramoyl-L-alanine synthetase, EC 6.3.2.8
   L-Alanine + ATP + UDP-N-acetylmuramate -> ADP + H+ + Phosphate + UDP-N-acetylmuramoyl-L-alanine  (cytosol)
   Genes: murC or mpl

36. UDP-N-acetylmuramoyl-L-alanyl-D-glutamate synthetase, EC 6.3.2.9
   ATP + D-Glutamate + UDP-N-acetylmuramoyl-L-alanine -> ADP + H+ + Phosphate + UDP-N-acetylmuramoyl-L-alanyl-D-glutamate  (cytosol)
   Genes: murD

37. UDP-N-acetylmuramoyl-L-alanyl-D-glutamyl-meso-2,6-diaminopimelate synthetase, EC 6.3.2.13
   Meso-2,6-Diaminoheptanedioate + ATP + UDP-N-acetylmuramoyl-L-alanyl-D-glutamate -> ADP + H+ + Phosphate + UDP-N-acetylmuramoyl-L-alanyl-D-gamma-glutamyl-meso-2,6-diaminopimelate  (cytosol)
   Genes: murE

38. UDP-N-acetylmuramoyl-L-alanyl-D-glutamyl-meso-2,6-diaminopimeloyl-D-alanyl-D-alanine synthetase, EC 6.3.2.10
   D-Alanyl-D-alanine + ATP + UDP-N-acetylmuramoyl-L-alanyl-D-gamma-glutamyl-meso-2,6-diaminopimelate -> ADP + H+ + Phosphate + UDP-N-acetylmuramoyl-L-alanyl-D-glutamyl-meso-2,6-diaminopimeloyl-D-alanyl-D-alanine  (cytosol)
   Genes: murF

39. Phospho-N-acetylmuramoyl-pentapeptide-transferase (meso-2,6-diaminopimelate), EC 2.7.8.13
   Undecaprenyl phosphate + UDP-N-acetylmuramoyl-L-alanyl-D-glutamyl-meso-2,6-diaminopimeloyl-D-alanyl-D-alanine -> Undecaprenyl-diphospho-N-acetylmuramoyl-L-alanyl-D-glutamyl-meso-2,6-diaminopimeloyl-D-alanyl-D-alanine + UMP  (cytosol)
   Genes: mraY

40. UDP-N-acetylglucosamine-N-acetylmuramyl-(pentapeptide)pyrophosphoryl-undecaprenol N-acetylglucosamine transferase, EC 2.4.1.227
   UDP-N-acetyl-D-glucosamine + Undecaprenyl-diphospho-N-acetylmuramoyl-L-alanyl-D-glutamyl-meso-2,6-diaminopimeloyl-D-alanyl-D-alanine -> H+ + Undecaprenyl-diphospho-N-acetylmuramoyl-(N-acetylglucosamine)-L-ala-D-glu-meso-2,6-diaminopimeloyl-D-ala-D-ala + UDP  (cytosol)
   Genes: murG

41. UDP-N-acetylglucosamine:undecaprenylphosphate N-acetylglucosamine -1-phosphate transferase
   UDP-N-acetyl-D-glucosamine + Undecaprenyl phosphate -> UMP + Undecaprenyl diphospho N-acetyl-glucosamine  (cytosol)
   Genes: wbpL

42. Phosphoglucosamine mutase, EC 5.4.2.10
   D-Glucosamine 1-phosphate -> D-Glucosamine 6-phosphate  (cytosol)
   Genes: glmM or algC

43. Glutamate racemase, EC 5.1.1.3
   L-Glutamate -> D-Glutamate  (cytosol)

44. Glutamate racemase, EC 5.1.1.3
   D-Glutamate -> L-Glutamate  (cytosol)
   Genes: murI

45. Mannose-1-phosphate guanylyltransferase (GDP), EC 2.7.7.22
   GDP + H+ + D-Mannose 1-phosphate -> GDP-D-mannose + Phosphate  (cytosol)
   Genes: algA or PP_1776

46. GDP-D-mannose dehydratase, EC 4.2.1.47
   GDP-D-mannose -> GDP-4-dehydro-6-deoxy-D-mannose + H2O  (cytosol)
   Genes: gmd

47. Myo-inositol 1-phosphatase, EC 3.1.3.25
   H2O + 1D-myo-Inositol 1-phosphate -> Myo-Inositol + Phosphate  (cytosol)
   Genes: suhB

48. Undecaprenyl-diphosphatase
   H2O + Undecaprenyl diphosphate -> H+ + Phosphate + Undecaprenyl phosphate  (cytosol)
   Genes: uppP

49. Undecaprenyl-diphosphatase (periplasm)
   H2O + Undecaprenyl diphosphate -> H+ + Phosphate + Undecaprenyl phosphate  (periplasm)
   Genes: uppP

50. 3-hydroxyacyl-[acyl-carrier-protein] dehydratase (n-C16:0), EC 2.3.1.85, 2.3.1.86, 4.2.1.61, 4.2.1.59, 2.3.1.-
   R-3-hydroxypalmitoyl-[acyl-carrier protein] -> H2O + Trans-Hexadec-2-enoyl-[acyl-carrier protein]  (cytosol)
   Genes: fabZ or fabA

51. Enoyl-[acyl-carrier-protein] reductase (NADPH) (n-C16:0), EC 1.3.1.10
   H+ + NADPH + Trans-Hexadec-2-enoyl-[acyl-carrier protein] -> NADP+ + Palmitoyl-ACP (n-C16:0ACP)  (cytosol)

52. Fatty-acyl-ACP hydrolase, EC 3.1.2.14
   H2O + Palmitoyl-ACP (n-C16:0ACP) -> Acyl carrier protein + H+ + Hexadecanoate (n-C16:0)  (cytosol)
   Genes: PP_0922

53. 3-oxoacyl-[acyl-carrier-protein] synthase (n-C18:0), EC 2.3.1.41
   H+ + Malonyl-[acyl-carrier protein] + Palmitoyl-ACP (n-C16:0ACP) -> 3-Oxooctadecanoyl-[acyl-carrier protein] + Acyl carrier protein + CO2  (cytosol)
   Genes: fabB

54. 3-oxoacyl-[acyl-carrier-protein] reductase (n-C18:0), EC 1.1.1.100
   3-Oxooctadecanoyl-[acyl-carrier protein] + H+ + NADPH -> (R)-3-Hydroxyoctadecanoyl-[acyl-carrier protein] + NADP+  (cytosol)
   Genes: fabG

55. 3-hydroxyacyl-[acyl-carrier-protein] dehydratase (n-C18:0), EC 4.2.1.61, 4.2.1.-, 2.3.1.-
   (R)-3-Hydroxyoctadecanoyl-[acyl-carrier protein] -> H2O + Trans-octadec-2-enoyl-[acyl-carrier protein]  (cytosol)
   Genes: fabZ or fabA

56. Enoyl-[acyl-carrier-protein] reductase (NADPH) (n-C18:0), EC 1.3.1.10
   H+ + NADPH + Trans-octadec-2-enoyl-[acyl-carrier protein] -> NADP+ + Octadecanoyl-ACP (n-C18:0ACP)  (cytosol)

57. 3-oxoacyl-[acyl-carrier-protein] reductase (n-C18:0), EC 1.1.1.100
   (R)-3-Hydroxyoctadecanoyl-[acyl-carrier protein] + NADP+ -> 3-Oxooctadecanoyl-[acyl-carrier protein] + H+ + NADPH  (cytosol)

58. 3-hydroxyacyl-[acyl-carrier-protein] dehydratase (n-C10:0), EC 2.3.1.85, 4.2.1.58, 4.2.1.60, 2.3.1.86, 4.2.1.61, 4.2.1.59, 2.3.1.-
   (R)-3-Hydroxydecanoyl-[acyl-carrier protein] -> H2O + Trans-Dec-2-enoyl-[acyl-carrier protein]  (cytosol)
   Genes: fabZ or fabA

59. Trans-2-decenoyl-ACP isomerase
   Trans-Dec-2-enoyl-[acyl-carrier protein] -> Cis-dec-3-enoyl-[acyl-carrier protein] (n-C10:1)  (cytosol)
   Genes: fabA

60. 3-oxoacyl-[acyl-carrier-protein] synthase (n-C12:1), EC 2.3.1.41
   Cis-dec-3-enoyl-[acyl-carrier protein] (n-C10:1) + H+ + Malonyl-[acyl-carrier protein] -> 3-oxo-cis-dodec-5-enoyl-[acyl-carrier protein] + Acyl carrier protein + CO2  (cytosol)
   Genes: fabB

61. 3-oxoacyl-[acyl-carrier-protein] reductase (n-C12:1), EC 1.1.1.100
   3-oxo-cis-dodec-5-enoyl-[acyl-carrier protein] + H+ + NADPH -> (R)-3-hydroxy-cis-dodec-5-enoyl-[acyl-carrier protein] + NADP+  (cytosol)
   Genes: fabG

62. 3-hydroxyacyl-[acyl-carrier-protein] dehydratase (n-C12:1), EC 4.2.1.61
   (R)-3-hydroxy-cis-dodec-5-enoyl-[acyl-carrier protein] -> H2O + Trans-3-cis-5-dodecenoyl-[acyl-carrier protein]  (cytosol)
   Genes: fabA or fabZ

63. Enoyl-[acyl-carrier-protein] reductase (NADH) (n-C12:1), EC 1.3.1.9
   H+ + NADH + Trans-3-cis-5-dodecenoyl-[acyl-carrier protein] -> Cis-dodec-5-enoyl-[acyl-carrier protein] (n-C12:1) + NAD+  (cytosol)
   Genes: PP_4635

64. 3-oxoacyl-[acyl-carrier-protein] synthase (n-C14:1), EC 2.3.1.41
   Cis-dodec-5-enoyl-[acyl-carrier protein] (n-C12:1) + H+ + Malonyl-[acyl-carrier protein] -> 3-oxo-cis-myristol-7-eoyl-[acyl-carrier protein] + Acyl carrier protein + CO2  (cytosol)
   Genes: fabB

65. 3-oxoacyl-[acyl-carrier-protein] reductase (n-C14:1), EC 1.1.1.100
   3-oxo-cis-myristol-7-eoyl-[acyl-carrier protein] + H+ + NADPH -> (R)-3-hydroxy-cis-myristol-7-eoyl-[acyl-carrier protein] + NADP+  (cytosol)
   Genes: fabG

66. 3-hydroxyacyl-[acyl-carrier-protein] dehydratase (n-C14:1), EC 4.2.1.61
   (R)-3-hydroxy-cis-myristol-7-eoyl-[acyl-carrier protein] -> H2O + Trans-3-cis-7-myristoleoyl-[acyl-carrier protein]  (cytosol)
   Genes: fabA or fabZ

67. Enoyl-[acyl-carrier-protein] reductase (NADPH) (n-C14:1), EC 1.3.1.10
   H+ + NADPH + Trans-3-cis-7-myristoleoyl-[acyl-carrier protein] -> NADP+ + Cis-tetradec-7-enoyl-[acyl-carrier protein] (n-C14:1)  (cytosol)

68. Fatty-acyl-ACP hydrolase, EC 3.1.2.14
   H2O + Cis-tetradec-7-enoyl-[acyl-carrier protein] (n-C14:1) -> Acyl carrier protein + H+ + Tetradecenoate (n-C14:1)  (cytosol)
   Genes: PP_0922

69. 3-oxoacyl-[acyl-carrier-protein] synthase (n-C16:1), EC 2.3.1.41
   H+ + Malonyl-[acyl-carrier protein] + Cis-tetradec-7-enoyl-[acyl-carrier protein] (n-C14:1) -> 3-oxo-cis-palm-9-eoyl-[acyl-carrier protein] + Acyl carrier protein + CO2  (cytosol)
   Genes: fabB

70. 3-oxoacyl-[acyl-carrier-protein] reductase (n-C16:1), EC 1.1.1.100
   3-oxo-cis-palm-9-eoyl-[acyl-carrier protein] + H+ + NADPH -> (R)-3-hydroxy-cis-palm-9-eoyl-[acyl-carrier protein] + NADP+  (cytosol)
   Genes: fabG

71. 3-hydroxyacyl-[acyl-carrier-protein] dehydratase (n-C16:1), EC 4.2.1.61
   (R)-3-hydroxy-cis-palm-9-eoyl-[acyl-carrier protein] -> H2O + Trans-3-cis-9-palmitoleoyl-[acyl-carrier protein]  (cytosol)
   Genes: fabA or fabZ

72. Enoyl-[acyl-carrier-protein] reductase (NADPH) (n-C16:1), EC 1.3.1.10
   H+ + NADPH + Trans-3-cis-9-palmitoleoyl-[acyl-carrier protein] -> Cis-hexadec-9-enoyl-[acyl-carrier protein] (n-C16:1) + NADP+  (cytosol)

73. Fatty-acyl-ACP hydrolase, EC 3.1.2.14
   H2O + Cis-hexadec-9-enoyl-[acyl-carrier protein] (n-C16:1) -> Acyl carrier protein + H+ + Hexadecenoate (n-C16:1)  (cytosol)
   Genes: PP_0922

74. 3-oxoacyl-[acyl-carrier-protein] synthase (n-C18:1), EC 2.3.1.179
   H+ + Cis-hexadec-9-enoyl-[acyl-carrier protein] (n-C16:1) + Malonyl-[acyl-carrier protein] -> 3-oxo-cis-vacc-11-enoyl-[acyl-carrier protein] + Acyl carrier protein + CO2  (cytosol)
   Genes: fabB

75. 3-oxoacyl-[acyl-carrier-protein] reductase (n-C18:1), EC 1.1.1.100
   3-oxo-cis-vacc-11-enoyl-[acyl-carrier protein] + H+ + NADPH -> (R)-3-hydroxy-cis-vacc-11-enoyl-[acyl-carrier protein] + NADP+  (cytosol)
   Genes: fabG

76. 3-hydroxyacyl-[acyl-carrier-protein] dehydratase (n-C18:1), EC 4.2.1.61
   (R)-3-hydroxy-cis-vacc-11-enoyl-[acyl-carrier protein] -> H2O + Trans-3-cis-11-vacceoyl-[acyl-carrier protein]  (cytosol)
   Genes: fabZ or fabA

77. Enoyl-[acyl-carrier-protein] reductase (NADPH) (n-C18:1), EC 1.3.1.10
   H+ + NADPH + Trans-3-cis-11-vacceoyl-[acyl-carrier protein] -> NADP+ + Cis-octadec-11-enoyl-[acyl-carrier protein] (n-C18:1)  (cytosol)

78. Enoyl-[acyl-carrier-protein] reductase (NADPH) (n-C12:1), EC 1.3.1.10
   H+ + NADPH + Trans-3-cis-5-dodecenoyl-[acyl-carrier protein] -> Cis-dodec-5-enoyl-[acyl-carrier protein] (n-C12:1) + NADP+  (cytosol)

79. Trans-2-decenoyl-ACP isomerase
   Cis-dec-3-enoyl-[acyl-carrier protein] (n-C10:1) -> Trans-Dec-2-enoyl-[acyl-carrier protein]  (cytosol)

80. Enoyl-[acyl-carrier-protein] reductase (NADPH) (n-C10:0), EC 2.3.1.86
   H+ + NADPH + Trans-Dec-2-enoyl-[acyl-carrier protein] -> Decanoyl-ACP (n-C10:0ACP) + NADP+  (cytosol)

81. Fatty-acyl-ACP hydrolase, EC 3.1.2.21
   Decanoyl-ACP (n-C10:0ACP) + H2O -> Acyl carrier protein + Decanoate (n-C10:0) + H+  (cytosol)
   Genes: PP_0922

82. 3-oxoacyl-[acyl-carrier-protein] synthase (n-C12:0), EC 2.3.1.86
   Decanoyl-ACP (n-C10:0ACP) + H+ + Malonyl-[acyl-carrier protein] -> 3-Oxododecanoyl-[acyl-carrier protein] + Acyl carrier protein + CO2  (cytosol)
   Genes: fabF or fabB or PP_3303

83. 3-oxoacyl-[acyl-carrier-protein] reductase (n-C12:0), EC 2.3.1.86, 2.3.1.-, 2.3.1.85, 1.1.1.100
   3-Oxododecanoyl-[acyl-carrier protein] + H+ + NADPH -> (R)-3-Hydroxydodecanoyl-[acyl-carrier protein] + NADP+  (cytosol)
   Genes: fabG

84. 3-hydroxyacyl-[acyl-carrier-protein] dehydratase (n-C12:0), EC 2.3.1.85, 4.2.1.58, 4.2.1.60, 2.3.1.86, 4.2.1.61, 4.2.1.59, 2.3.1.-
   (R)-3-Hydroxydodecanoyl-[acyl-carrier protein] -> H2O + Trans-Dodec-2-enoyl-[acyl-carrier protein]  (cytosol)
   Genes: fabA or fabZ

85. Enoyl-[acyl-carrier-protein] reductase (NADPH) (n-C12:0), EC 2.3.1.86
   H+ + NADPH + Trans-Dodec-2-enoyl-[acyl-carrier protein] -> Dodecanoyl-ACP (n-C12:0ACP) + NADP+  (cytosol)

86. Fatty-acyl-ACP hydrolase, EC 3.1.2.21
   Dodecanoyl-ACP (n-C12:0ACP) + H2O -> Acyl carrier protein + Dodecanoate (n-C12:0) + H+  (cytosol)
   Genes: PP_0922

87. 3-oxoacyl-[acyl-carrier-protein] synthase (n-C14:0), EC 2.3.1.86
   Dodecanoyl-ACP (n-C12:0ACP) + H+ + Malonyl-[acyl-carrier protein] -> 3-Oxotetradecanoyl-[acyl-carrier protein] + Acyl carrier protein + CO2  (cytosol)
   Genes: fabF or fabB or PP_3303

88. 3-oxoacyl-[acyl-carrier-protein] reductase (n-C14:0), EC 2.3.1.86, 2.3.1.-, 2.3.1.85, 1.1.1.100
   3-Oxotetradecanoyl-[acyl-carrier protein] + H+ + NADPH -> (R)-3-Hydroxytetradecanoyl-[acyl-carrier protein] + NADP+  (cytosol)
   Genes: fabG

89. 3-hydroxyacyl-[acyl-carrier-protein] dehydratase (n-C14:0), EC 2.3.1.85, 2.3.1.86, 4.2.1.61, 4.2.1.59, 2.3.1.-
   (R)-3-Hydroxytetradecanoyl-[acyl-carrier protein] -> H2O + Trans-Tetradec-2-enoyl-[acyl-carrier protein]  (cytosol)
   Genes: fabZ or fabA

90. Enoyl-[acyl-carrier-protein] reductase (NADPH) (n-C14:0), EC 2.3.1.86
   H+ + NADPH + Trans-Tetradec-2-enoyl-[acyl-carrier protein] -> Myristoyl-ACP (n-C14:0ACP) + NADP+  (cytosol)

91. Fatty-acyl-ACP hydrolase, EC 3.1.2.14
   H2O + Myristoyl-ACP (n-C14:0ACP) -> Acyl carrier protein + H+ + Tetradecanoate (n-C14:0)  (cytosol)
   Genes: PP_0922

92. 3-oxoacyl-[acyl-carrier-protein] synthase (n-C16:0), EC 2.3.1.86
   H+ + Malonyl-[acyl-carrier protein] + Myristoyl-ACP (n-C14:0ACP) -> 3-Oxohexadecanoyl-[acyl-carrier protein] + Acyl carrier protein + CO2  (cytosol)
   Genes: fabF or fabB or PP_3303

93. 3-oxoacyl-[acyl-carrier-protein] reductase (n-C16:0), EC 2.3.1.86, 2.3.1.-, 2.3.1.85, 1.1.1.100
   3-Oxohexadecanoyl-[acyl-carrier protein] + H+ + NADPH -> R-3-hydroxypalmitoyl-[acyl-carrier protein] + NADP+  (cytosol)
   Genes: fabG

94. 3-oxoacyl-[acyl-carrier-protein] reductase (n-C16:0), EC 1.1.1.100, 2.3.1.-, 2.3.1.85
   R-3-hydroxypalmitoyl-[acyl-carrier protein] + NADP+ -> 3-Oxohexadecanoyl-[acyl-carrier protein] + H+ + NADPH  (cytosol)

95. 3-oxoacyl-[acyl-carrier-protein] reductase (n-C14:0), EC 1.1.1.100, 2.3.1.-, 2.3.1.85
   (R)-3-Hydroxytetradecanoyl-[acyl-carrier protein] + NADP+ -> 3-Oxotetradecanoyl-[acyl-carrier protein] + H+ + NADPH  (cytosol)

96. 3-oxoacyl-[acyl-carrier-protein] reductase (n-C12:0), EC 1.1.1.100, 2.3.1.-, 2.3.1.85
   (R)-3-Hydroxydodecanoyl-[acyl-carrier protein] + NADP+ -> 3-Oxododecanoyl-[acyl-carrier protein] + H+ + NADPH  (cytosol)

97. Fatty-acyl-ACP hydrolase, EC 3.1.2.21
   H2O + Octanoyl-ACP (n-C8:0ACP) -> Acyl carrier protein + H+ + Octanoate (n-C8:0)  (cytosol)
   Genes: PP_0922

98. D-alanine-D-alanine ligase (reversible), EC 6.3.2.4
   2 D-Alanine + ATP -> ADP + D-Alanyl-D-alanine + H+ + Phosphate  (cytosol)
   Genes: ddlA or ddlB

99. D-alanine-D-alanine ligase (reversible), EC 6.3.2.4
   ADP + D-Alanyl-D-alanine + H+ + Phosphate -> 2 D-Alanine + ATP  (cytosol)

100. Enoyl-[acyl-carrier-protein] reductase (NADPH) (n-C4:0), EC 2.3.1.86
   But-2-enoyl-[acyl-carrier protein] + H+ + NADPH -> Butyryl-ACP (n-C4:0ACP) + NADP+  (cytosol)

101. 3-oxoacyl-[acyl-carrier-protein] synthase (n-C6:0), EC 2.3.1.86
   Butyryl-ACP (n-C4:0ACP) + H+ + Malonyl-[acyl-carrier protein] -> 3-Oxohexanoyl-[acyl-carrier protein] + Acyl carrier protein + CO2  (cytosol)
   Genes: fabF or fabB or PP_3303

102. 3-oxoacyl-[acyl-carrier-protein] reductase (n-C6:0), EC 2.3.1.86, 2.3.1.-, 2.3.1.85, 1.1.1.100
   3-Oxohexanoyl-[acyl-carrier protein] + H+ + NADPH -> (R)-3-Hydroxyhexanoyl-[acyl-carrier protein] + NADP+  (cytosol)
   Genes: fabG

103. 3-hydroxyacyl-[acyl-carrier-protein] dehydratase (n-C6:0), EC 2.3.1.85, 4.2.1.58, 2.3.1.86, 4.2.1.59, 2.3.1.-
   (R)-3-Hydroxyhexanoyl-[acyl-carrier protein] -> H2O + Trans-Hex-2-enoyl-[acyl-carrier protein]  (cytosol)
   Genes: fabA or fabZ

104. Enoyl-[acyl-carrier-protein] reductase (NADPH) (n-C6:0), EC 2.3.1.86
   H+ + NADPH + Trans-Hex-2-enoyl-[acyl-carrier protein] -> Hexanoyl-ACP (n-C6:0ACP) + NADP+  (cytosol)

105. 3-oxoacyl-[acyl-carrier-protein] synthase (n-C8:0), EC 2.3.1.86
   H+ + Hexanoyl-ACP (n-C6:0ACP) + Malonyl-[acyl-carrier protein] -> 3-Oxooctanoyl-[acyl-carrier protein] + Acyl carrier protein + CO2  (cytosol)
   Genes: fabF or fabB or PP_3303

106. 3-oxoacyl-[acyl-carrier-protein] reductase (n-C8:0), EC 2.3.1.86, 2.3.1.-, 2.3.1.85, 1.1.1.100
   3-Oxooctanoyl-[acyl-carrier protein] + H+ + NADPH -> (R)-3-Hydroxyoctanoyl-[acyl-carrier protein] + NADP+  (cytosol)
   Genes: fabG

107. 3-hydroxyacyl-[acyl-carrier-protein] dehydratase (n-C8:0), EC 2.3.1.85, 4.2.1.58, 2.3.1.86, 4.2.1.61, 4.2.1.59, 2.3.1.-
   (R)-3-Hydroxyoctanoyl-[acyl-carrier protein] -> H2O + Trans-Oct-2-enoyl-[acyl-carrier protein]  (cytosol)
   Genes: fabZ or fabA

108. Enoyl-[acyl-carrier-protein] reductase (NADPH) (n-C8:0), EC 2.3.1.86
   H+ + NADPH + Trans-Oct-2-enoyl-[acyl-carrier protein] -> NADP+ + Octanoyl-ACP (n-C8:0ACP)  (cytosol)

109. 3-oxoacyl-[acyl-carrier-protein] synthase (n-C10:0), EC 2.3.1.86
   H+ + Malonyl-[acyl-carrier protein] + Octanoyl-ACP (n-C8:0ACP) -> 3-Oxodecanoyl-[acyl-carrier protein] + Acyl carrier protein + CO2  (cytosol)
   Genes: fabF or fabB or PP_3303

110. 3-oxoacyl-[acyl-carrier-protein] reductase (n-C10:0), EC 2.3.1.86, 2.3.1.-, 2.3.1.85, 1.1.1.100
   3-Oxodecanoyl-[acyl-carrier protein] + H+ + NADPH -> (R)-3-Hydroxydecanoyl-[acyl-carrier protein] + NADP+  (cytosol)
   Genes: fabG

111. 3-oxoacyl-[acyl-carrier-protein] reductase (n-C10:0), EC 1.1.1.100, 2.3.1.-, 2.3.1.85
   (R)-3-Hydroxydecanoyl-[acyl-carrier protein] + NADP+ -> 3-Oxodecanoyl-[acyl-carrier protein] + H+ + NADPH  (cytosol)

112. 3-oxoacyl-[acyl-carrier-protein] reductase (n-C8:0), EC 1.1.1.100, 2.3.1.-, 2.3.1.85
   (R)-3-Hydroxyoctanoyl-[acyl-carrier protein] + NADP+ -> 3-Oxooctanoyl-[acyl-carrier protein] + H+ + NADPH  (cytosol)

113. 3-oxoacyl-[acyl-carrier-protein] reductase (n-C6:0), EC 1.1.1.100, 2.3.1.-, 2.3.1.85
   (R)-3-Hydroxyhexanoyl-[acyl-carrier protein] + NADP+ -> 3-Oxohexanoyl-[acyl-carrier protein] + H+ + NADPH  (cytosol)

114. 3-hydroxyacyl-[acyl-carrier-protein] dehydratase (n-C4:0), EC 4.2.1.58
   (3R)-3-Hydroxyacyl-[acyl-carrier protein] -> But-2-enoyl-[acyl-carrier protein] + H2O  (cytosol)
   Genes: fabZ or fabA

115. 3-oxoacyl-[acyl-carrier-protein] reductase (n-C4:0), EC 1.1.1.100
   Acetoacetyl-ACP + H+ + NADPH -> (3R)-3-Hydroxyacyl-[acyl-carrier protein] + NADP+  (cytosol)
   Genes: fabG

116. 3-oxoacyl-[acyl-carrier-protein] reductase (n-C4:0), EC 1.1.1.100
   (3R)-3-Hydroxyacyl-[acyl-carrier protein] + NADP+ -> Acetoacetyl-ACP + H+ + NADPH  (cytosol)

Genes: fabZ, fabA, eutB, eutC, PP_0922, tesB, estP, fadD-I, fadD-II, PP_2213, glmU, rfbA, galU, glmS, murI, gmd, algA, PP_1776, suhB, mraY, glmM, algC, rmlC, rfbC, rfbD, PP_0500, rffG, murE, rffE, murA, murG, murD, murC, mpl, murB, glcD, uppP, murF, PP_4635, wbpL, ddlA, ddlB, fabG, fabF, fabB, PP_3303

Subsystem: Cell Envelope Biosynthesis